Butanoate metabolism in Acinetobacter baumannii NIPH 201
Subsystem of AGORA2 Acinetobacter baumannii NIPH 201, a genome-scale metabolic model of Acinetobacter baumannii NIPH 201, version 2.01. It holds 11 reactions and 26 genes.

1. (S)-3-Hydroxybutanoyl-coa[c] 3-epimerase, EC 5.1.2.3
   (S)-3-hydroxybutanoyl-CoA(4-) <=> (R)-3-hydroxybutanoyl-CoA(4-)  (cytosol)
   Genes: F922_RS21375 or F922_RS07535

2. Acetyl-CoA:acetoacetyl-CoA transferase, reversible, EC 2.8.3.8
   Acetoacetyl-CoA + Acetate <=> Acetoacetate + Acetyl-CoA  (cytosol)
   Genes: unknown gene and F922_RS13625

3. acetoin dehydrogenase complex, EC 2.3.1.190
   (R)-Acetoin + CoA + NAD+ <=> Acetaldehyde + Acetyl-CoA + H+ + NADH  (cytosol)
   Genes: F922_RS13780 and F922_RS13785 and F922_RS13790 and F922_RS13775

4. Acetyl-CoA:butyrate-CoA transferase, reversible, EC 2.8.3.8
   Acetate + Butanoyl-CoA <=> Acetyl-CoA + Butyrate  (cytosol)
   Genes: F922_RS13625 and unknown gene

5. acyl-CoA dehydrogenase (hexanoyl-CoA), EC 1.3.8.1
   H+ + trans-Hex-2-enoyl-CoA + NADH <=> Hexanoyl-CoA (n-C6:0CoA) + NAD+  (cytosol)
   Genes: F922_RS06990 or F922_RS10265 or F922_RS12685 or F922_RS06770 or F922_RS22255 or F922_RS10010

6. R R butanediol dehydrogenase, EC 1.1.1.4
   R R 2 3 Butanediol + NAD+ <=> (R)-Acetoin + H+ + NADH  (cytosol)
   Genes: F922_RS13765

7. Hydroxymethylglutaryl-CoA lyase, EC 4.1.3.4
   Hydroxymethylglutaryl-CoA => Acetoacetate + Acetyl-CoA  (cytosol)
   Genes: F922_RS15605 or F922_RS15410 or F922_RS12875 or F922_RS12870

8. malate decarboxylating oxidoreductase (decarboxylating), EC 1.1.1.83
   D-Malate + NAD+ => CO2 + NADH + Pyruvate  (cytosol)
   Genes: F922_RS18580 and F922_RS18580

9. (S,S)-Butane-2,3-diol:NAD+ oxidoreductase, EC 1.1.1.76
   (S,S)-2,3-Butanediol + NAD+ <=> (S)-Acetoin + H+ + NADH  (cytosol)
   Genes: F922_RS13765 or F922_RS13770

10. acyl-CoA dehydrogenase (butanoyl-CoA), EC 1.3.8.1
   crotonoyl-CoA(4-) + H+ + NADH <=> Butanoyl-CoA + NAD+  (cytosol)
   Genes: (F922_RS06770 or F922_RS22255 or F922_RS10010 or F922_RS06990 or F922_RS10265 or F922_RS12685) or (F922_RS22295 or F922_RS17200 or F922_RS10955 or F922_RS15465 or F922_RS15520)

11. acyl-CoA dehydrogenase (butanoyl-CoA)
   Butanoyl-CoA + FAD => crotonoyl-CoA(4-) + FADH2  (cytosol)
   Genes: F922_RS15390

Genes: F922_RS21375, F922_RS07535, F922_RS13625, F922_RS06770, F922_RS22255, F922_RS10010, F922_RS06990, F922_RS10265, F922_RS12685, F922_RS22295, F922_RS17200, F922_RS10955, F922_RS15465, F922_RS15520, F922_RS15390, F922_RS13780, F922_RS13785, F922_RS13790, F922_RS13775, F922_RS13765, F922_RS15605, F922_RS15410, F922_RS12875, F922_RS12870, F922_RS18580, F922_RS13770